AGORA2 Streptococcus pneumoniae MNZ41: Peptide metabolism
Organism: Streptococcus pneumoniae MNZ41
18 reactions and 2 genes.

- L-alanyl-L-aspartate + H2O <-> L-alanine + L-aspartate in the cytosol. Hydrolysis of L-alanyl-L-aspartate (EC 3.4.11.23), encoded by SP6UMMC_RS0110095 or SP6UMMC_RS0110555.
- L-alanyl-L-glutamine + H2O <-> L-alanine + L-glutamine in the cytosol. Hydrolysis of L-alanyl-L-glutamine (EC 3.4.11.23), encoded by SP6UMMC_RS0110095 or SP6UMMC_RS0110555.
- L-alanyl-L-glutamate + H2O <-> L-alanine + L-glutamate in the cytosol. Hydrolysis of L-alanyl-L-glutamate (EC 3.4.11.23), encoded by SP6UMMC_RS0110095 or SP6UMMC_RS0110555.
- L-alanylglycine + H2O <-> L-alanine + Glycine in the cytosol. Hydrolysis of L-alanylglycine (EC 3.4.11.23), encoded by SP6UMMC_RS0110095 or SP6UMMC_RS0110555.
- L-alanyl-L-histidine + H2O <-> L-alanine + L-histidine in the cytosol. Hydrolysis of L-alanyl-L-histidine (EC 3.4.11.23), encoded by SP6UMMC_RS0110095 or SP6UMMC_RS0110555.
- L-alanyl-L-leucine + H2O <-> L-alanine + L-leucine in the cytosol. Hydrolysis of L-alanyl-L-leucine (EC 3.4.11.23), encoded by SP6UMMC_RS0110095 or SP6UMMC_RS0110555.
- L-alanyl-L-threonine + H2O <-> L-alanine + L-threonine in the cytosol. Hydrolysis of L-alanyl-L-threonine (EC 3.4.11.23), encoded by SP6UMMC_RS0110095 or SP6UMMC_RS0110555.
- H2O + L-methionyl-L-alanine <-> L-alanine + L-methionine in the cytosol. Hydrolysis of L-methionyl-L-alanine (EC 3.4.11.23), encoded by SP6UMMC_RS0110095 or SP6UMMC_RS0110555.
- Glycyl-L-methionine + H2O <-> Glycine + L-methionine in the cytosol. Hydrolysis of Glycyl-L-methionine (EC 3.4.11.23), encoded by SP6UMMC_RS0110095 or SP6UMMC_RS0110555.
- Glycyl-L-asparagine + H2O <-> L-asparagine + Glycine in the cytosol. Hydrolysis of Glycyl-L-asparagine (EC 3.4.11.23), encoded by SP6UMMC_RS0110095 or SP6UMMC_RS0110555.
- Glycyl-L-aspartate + H2O <-> L-aspartate + Glycine in the cytosol. Hydrolysis of Glycyl-L-aspartate (EC 3.4.11.23), encoded by SP6UMMC_RS0110095 or SP6UMMC_RS0110555.
- Glycyl-L-glutamine + H2O <-> L-glutamine + Glycine in the cytosol. Hydrolysis of Glycyl-L-glutamine (EC 3.4.11.23), encoded by SP6UMMC_RS0110095 or SP6UMMC_RS0110555.
- Glycyl-L-glutamate + H2O <-> L-glutamate + Glycine in the cytosol. Hydrolysis of Glycyl-L-glutamate (EC 3.4.11.23), encoded by SP6UMMC_RS0110095 or SP6UMMC_RS0110555.
- Glycylleucine + H2O <-> Glycine + L-leucine in the cytosol. Hydrolysis of Glycylleucine (EC 3.4.11.2), encoded by SP6UMMC_RS0110095 or SP6UMMC_RS0110555.
- Glycylphenylalanine + H2O <-> Glycine + L-phenylalanine in the cytosol. Hydrolysis of Glycylphenylalanine (EC 3.4.11.2), encoded by SP6UMMC_RS0110095 or SP6UMMC_RS0110555.
- Glycylproline + H2O <-> Glycine + L-proline in the cytosol. Hydrolysis of Prolylglycine (EC 3.4.13.18), encoded by SP6UMMC_RS0110095 or SP6UMMC_RS0110555.
- Glycyl-L-tyrosine + H2O <-> Glycine + L-tyrosine in the cytosol. Hydrolysis of Glycyl-L-tyrosine (EC 3.4.11.23), encoded by SP6UMMC_RS0110095 or SP6UMMC_RS0110555.
- Gly-Cys + H2O -> L-cysteine + Glycine in the cytosol. Gly-Cys aminopeptidase, encoded by SP6UMMC_RS0110095 or SP6UMMC_RS0110555.

Genes: SP6UMMC_RS0110095, SP6UMMC_RS0110555